Pathway: Sulfur metabolism - Pseudomonas sp. TCU-HL1
KEGG pathway pset00920
Organism: Pseudomonas sp. TCU-HL1 (Prokaryotes > Bacteria > other Gammaproteobacteria > Pseudomonas)
Projected from a reference pathway through KEGG orthologs, so not all of it need apply to this organism.
Class: Metabolism > Energy metabolism

Sulfur is an essential element for life and the metabolism of organic sulfur compounds plays an important role in the global sulfur cycle. Sulfur occurs in various oxidation states ranging from +6 in sulfate to -2 in sulfide (H2S). Sulfate reduction can occur in both an energy consuming assimilatory pathway and an energy producing dissimilatory pathway. The assimilatory pathway, which is found in a wide range of organisms, produces reduced sulfur compounds for the biosynthesis of S-containing amino acids and does not lead to direct excretion of sulfide. In the dissimilatory pathway, which is restricted to obligatory anaerobic bacterial and archaeal lineages, sulfate (or sulfur) is the terminal electron acceptor of the respiratory chain producing large quantities of inorganic sulfide. Both pathways start from the activation of sulfate by reaction with ATP to form adenylyl sulfate (APS). In the assimilatory pathway APS is converted to 3'-phosphoadenylyl sulfate (PAPS) and then reduced to sulfite, and sulfite is further reduced to sulfide by the assimilatory sulfite reductase. In the dissimilatory pathway APS is directly reduced to sulfite, and sulfite is further reduced to sulfide by the dissimilatory sulfite reductase. The capacity for oxidation of sulfur is quite widespread among bacteria and archaea, comprising phototrophs and chemolithoautotrophs. The SOX (sulfur-oxidation) system is a well-known sulfur oxidation pathway and is found in both photosynthetic and non-photosynthetic sulfur-oxidizing bacteria. Green sulfur bacteria and purple sulfur bacteria carry out anoxygenic photosynthesis with reduced sulfur compounds such as sulfide and elemental sulfur, as well as thiosulfate (in some species with the SOX system), as the electron donor for photoautotrophic growth. In some chemolithoautotrophic sulfur oxidizers (such as Thiobacillus denitrificans), it has been suggested that dissimilatory sulfur reduction enzymes operate in the reverse direction, forming a sulfur oxidation pathway from sulfite to APS and then to sulfate.

Assimilatory sulfate reduction, sulfate => H2S (module M00176, complete in this genome)
1. Sulfate <=> Adenylyl sulfate. ATP + Sulfate <=> Diphosphate + Adenylyl sulfate (R00529, EC 2.7.7.4). Catalysed by bifunctional enzyme CysN/CysC: THL1_1096; sulfate adenylyltransferase subunit 2: THL1_1095.
2. Adenylyl sulfate => 3'-Phosphoadenylyl sulfate. ATP + Adenylyl sulfate <=> ADP + 3'-Phosphoadenylyl sulfate (R00509, EC 2.7.1.25). Catalysed by bifunctional enzyme CysN/CysC: THL1_1096.
3. 3'-Phosphoadenylyl sulfate => Sulfite. Thioredoxin + 3'-Phosphoadenylyl sulfate <=> Thioredoxin disulfide + Sulfite + Adenosine 3',5'-bisphosphate (R02021, EC 1.8.4.8). Catalysed by phosphoadenosine phosphosulfate reductase: THL1_2369.
4. Sulfite <=> Hydrogen sulfide. Hydrogen sulfide + 3 NADP+ + 3 H2O <=> Sulfite + 3 NADPH + 3 H+ (R00858, EC 1.8.1.2). Catalysed by sulfite reductase (NADPH) flavoprotein alpha-component: THL1_1036, THL1_4027; sulfite reductase (NADPH) hemoprotein beta-component: THL1_3599, THL1_939.

Cysteine biosynthesis, serine => cysteine (module M00021, complete in this genome)
1. L-Serine => O-Acetyl-L-serine. L-Serine + Acetyl-CoA <=> O-Acetyl-L-serine + CoA (R00586, EC 2.3.1.30). Catalysed by serine O-acetyltransferase: THL1_1183, THL1_2420.
2. O-Acetyl-L-serine + Hydrogen sulfide => L-Cysteine. O-Acetyl-L-serine + Hydrogen sulfide <=> L-Cysteine + Acetate (R00897, EC 2.5.1.47). Catalysed by cysteine synthase: THL1_1854, THL1_4639.

Further reactions
- 3-(Methylthio)propanoyl-CoA => 3-(Methylthio)acryloyl-CoA. 3-(Methylthio)propanoyl-CoA + Acceptor <=> 3-(Methylthio)acryloyl-CoA + Reduced acceptor (R11130, EC 1.3.99.41). Catalysed by 3-(methylsulfanyl)propanoyl-CoA dehydrogenase: THL1_3488, THL1_437, THL1_439, THL1_440, THL1_5462.
- Thiosulfate => Sulfate. Thiosulfate + 5 H2O + 8 Ferricytochrome c <=> 2 Sulfate + 8 Ferrocytochrome c + 10 H+ (R10151). Catalysed by sulfur-oxidizing protein SoxY: THL1_2860.
- Hydrogen sulfide => Sulfur. Hydrogen sulfide + 2 Ferricytochrome c <=> Sulfur + 2 Ferrocytochrome c + 2 H+ (R09499, EC 1.8.2.3). Catalysed by sulfide dehydrogenase [flavocytochrome c] flavoprotein chain: THL1_2615; cytochrome subunit of sulfide dehydrogenase: THL1_2614.
- 3'-Phosphoadenylyl sulfate => Adenylyl sulfate. 3'-Phosphoadenylyl sulfate + H2O <=> Adenylyl sulfate + Orthophosphate (R00508, EC 3.1.3.7). Catalysed by 3'(2'), 5'-bisphosphate nucleotidase: THL1_5451.
- O-Succinyl-L-homoserine + Hydrogen sulfide => Succinate + L-Homocysteine. O-Succinyl-L-homoserine + Hydrogen sulfide <=> L-Homocysteine + Succinate (R01288, EC 2.5.1.48, 2.5.1.-). Catalysed by cystathionine gamma-synthase: THL1_1581; O-succinylhomoserine sulfhydrylase: THL1_2031.
- Sulfite => Sulfate. Sulfite + Quinone + H2O <=> Sulfate + Hydroquinone (R11487, EC 1.8.5.6). Catalysed by sulfite dehydrogenase (quinone) subunit SoeB: THL1_2652.
- S,S-Dimethyl-beta-propiothetin => 3-Hydroxypropanoate + Dimethyl sulfide. S,S-Dimethyl-beta-propiothetin + H2O <=> Dimethyl sulfide + 3-Hydroxypropanoate (R13452). Catalysed by DMSP lyase: THL1_3525.
- Methanethiol => Dimethyl sulfide. S-Adenosyl-L-methionine + Methanethiol <=> S-Adenosyl-L-homocysteine + Dimethyl sulfide (R11546, EC 2.1.1.334). Catalysed by methanethiol S-methyltransferase: THL1_2198.
- Thiosulfate => Sulfite. Thiosulfate + Cyanide ion <=> Sulfite + Thiocyanate (R01931, EC 2.8.1.1). Catalysed by thiosulfate/3-mercaptopyruvate sulfurtransferase: THL1_1833, THL1_5222; thiosulfate sulfurtransferase: THL1_4112, THL1_515.
- L-Homoserine => O-Succinyl-L-homoserine. Succinyl-CoA + L-Homoserine <=> CoA + O-Succinyl-L-homoserine (R01777, EC 2.3.1.46). Catalysed by homoserine O-acetyltransferase/O-succinyltransferase: THL1_250.
- Taurine => Sulfite. Taurine + 2-Oxoglutarate + Oxygen <=> Sulfite + Aminoacetaldehyde + Succinate + CO2 (R05320, EC 1.14.11.17). Catalysed by taurine dioxygenase: THL1_171.
- Alkanesulfonate => Sulfite. Alkanesulfonate + Reduced FMN + Oxygen <=> Aldehyde + FMN + Sulfite + H2O (R07210, EC 1.14.14.5). Catalysed by alkanesulfonate monooxygenase: THL1_178.
- Methanesulfonic acid => Sulfite. Methanesulfonic acid + Reduced FMN + Oxygen <=> FMN + Sulfite + H2O + Formaldehyde (R10206, EC 1.14.14.34, 1.14.14.5). Catalysed by alkanesulfonate monooxygenase: THL1_178.

Other genes on the map
- THL1_132: sulfate ABC transporter ATP-binding protein [K02045; EC 7.3.2.3]
- THL1_133: sulfate/thiosulfate transporter permeasesubunit [K02047]
- THL1_134: sulfate ABC transporter permease CysT [K02046]
- THL1_135: Sulfate and thiosulfate-binding protein CysP [K23163]
- THL1_172: taurine ABC transporter permease [K15552]
- THL1_173: taurine transporter ATP-binding subunit [K10831; EC 7.6.2.7]
- THL1_174: taurine ABC transporter substrate-bindingprotein [K15551]
- THL1_177: ABC transporter substrate-binding protein [K15553]
- THL1_179: alkanesulfonate transporter permease subunit [K15554]
- THL1_180: aliphatic sulfonate ABC transporter ATP-binding protein [K15555; EC 7.6.2.14]
- THL1_3916: thiosulfate transporter subunit [K02048]

Compounds on the reference map, across all species
Acetate; Succinate; 3'-Phosphoadenylyl sulfate; Adenosine 3',5'-bisphosphate; Sulfate; L-Serine; L-Methionine; Acetaldehyde; Sulfur; Sulfite; L-Cysteine; L-Homocysteine; Adenylyl sulfate; Taurine; L-Homoserine; Hydrogen sulfide; Thiosulfate; Methanethiol; Acrylic acid; Dimethyl sulfide; Propenoyl-CoA; O-Acetyl-L-serine; 3-Hydroxypropanoate; O-Succinyl-L-homoserine; 4-Methylthio-2-oxobutanoic acid; Trithionate; Tetrathionate; S-Methyl-L-methionine; 2-(Methylthio)ethanesulfonate; S,S-Dimethyl-beta-propiothetin; 3-(Methylthio)propanoate; Dimethyl sulfone; Dimethyl sulfoxide; Methanesulfonic acid; Alkanesulfonate; S-Sulfanylglutathione; Polysulfide; 3-(Methylthio)propanoyl-CoA; 3-(Methylthio)acryloyl-CoA; (2R)-2-Hydroxy-4-(methylsulfanyl)butanoate; (2R)-4-(Dimethylsulfaniumyl)-2-hydroxybutanoate; Protein-trisulfide; 3-Aminopropyl(dimethyl)sulfanium; 3-Dimethylsulfoniopropionaldehyde

Modules complete in this genome
- Cysteine biosynthesis, serine => cysteine (M00021)
- Assimilatory sulfate reduction, sulfate => H2S (M00176)
- Dimethylsulfoniopropionate (DMSP) degradation, cleavage pathway, DMSP => acetyl-CoA (M00991)
- Sulfide oxidation, sulfide => sulfur (M00985)

Related pathways
- Glycine, serine and threonine metabolism; Cysteine and methionine metabolism; Propanoate metabolism; Methane metabolism; Other carbon fixation pathways
